# Aminobenzoate degradation - Helicobacter pylori oki673
KEGG pathway hpyg00627
Organism: Helicobacter pylori oki673 (Prokaryotes > Bacteria > Campylobacterota > Helicobacter)
The steps and any description are KEGG's general ones. This genome's genes are matched to them by orthology.
Only part of this genome's gene assignments is listed here.
Class: Metabolism > Xenobiotics biodegradation and metabolism

[Reactions]
- Phenol => 4-Hydroxybenzoate. 4-Hydroxybenzoate <=> Phenol + CO2 (R01238, EC 4.1.1.61). Catalysed by flavin prenyltransferase: HPOKI673_07375.
- Benzamide => Benzoate. Benzamide + H2O <=> Benzoate + Ammonia (R05590, EC 3.5.1.4). Catalysed by amidase: amiE (HPOKI673_01585).
